A KEGG organism pathway
Organism: Geobacter sp. SVR (Prokaryotes > Bacteria > Thermodesulfobacteriota > Geobacter)
Genes are placed on KEGG's reference pathway by orthology. The organism may not use every step.

Reaction sequence 1 (genes listed for only part of it)
1) UDP-N-acetyl-alpha-D-glucosamine => UDP-3-O-(3-hydroxytetradecanoyl)-N-acetylglucosamine. (3R)-3-Hydroxytetradecanoyl-[acyl-carrier protein] + UDP-N-acetyl-alpha-D-glucosamine <=> Acyl-carrier protein + UDP-3-O-(3-hydroxytetradecanoyl)-N-acetylglucosamine (R04567, EC 2.3.1.129). Catalysed by UDP-N-acetylglucosamine acyltransferase: lpxA-1 (GSVR_07400).
2) UDP-3-O-(3-hydroxytetradecanoyl)-N-acetylglucosamine => UDP-3-O-(3-hydroxytetradecanoyl)-D-glucosamine. UDP-3-O-(3-hydroxytetradecanoyl)-N-acetylglucosamine + H2O <=> UDP-3-O-(3-hydroxytetradecanoyl)-D-glucosamine + Acetate (R04587, EC 3.5.1.108). Catalysed by UDP-3-O-[3-hydroxymyristoyl] N-acetylglucosamine deacetylase: lpxC (GSVR_14430).
3) UDP-3-O-(3-hydroxytetradecanoyl)-D-glucosamine => UDP-2,3-bis(3-hydroxytetradecanoyl)glucosamine. UDP-3-O-(3-hydroxytetradecanoyl)-D-glucosamine + (3R)-3-Hydroxytetradecanoyl-[acyl-carrier protein] <=> UDP-2,3-bis(3-hydroxytetradecanoyl)glucosamine + Acyl-carrier protein (R04550, EC 2.3.1.191). Catalysed by UDP-3-O-[3-hydroxymyristoyl] glucosamine N-acyltransferase: lpxD (GSVR_07420).
4) UDP-2,3-bis(3-hydroxytetradecanoyl)glucosamine => Lipid X. UDP-2,3-bis(3-hydroxytetradecanoyl)glucosamine + H2O <=> UMP + Lipid X (R04549, EC 3.6.1.54). Catalysed by UDP-2,3-diacylglucosamine hydrolase: lpxH (GSVR_35800).
5) UDP-2,3-bis(3-hydroxytetradecanoyl)glucosamine + Lipid X => Lipid A disaccharide. UDP-2,3-bis(3-hydroxytetradecanoyl)glucosamine + Lipid X <=> UDP + Lipid A disaccharide (R04606, EC 2.4.1.182). Catalysed by lipid-A-disaccharide synthase: lpxB (GSVR_07370).
6) Lipid A disaccharide => 2,3,2'3'-Tetrakis(3-hydroxytetradecanoyl)-D-glucosaminyl-1,6-beta-D-glucosamine 1,4'-bisphosphate. ATP + Lipid A disaccharide <=> ADP + 2,3,2'3'-Tetrakis(3-hydroxytetradecanoyl)-D-glucosaminyl-1,6-beta-D-glucosamine 1,4'-bisphosphate (R04657, EC 2.7.1.130). Catalysed by tetraacyldisaccharide 4'-kinase: lpxK (GSVR_07320).
7) 2,3,2'3'-Tetrakis(3-hydroxytetradecanoyl)-D-glucosaminyl-1,6-beta-D-glucosamine 1,4'-bisphosphate => 3-Deoxy-D-manno-octulosonyl-lipid IV(A). 2,3,2'3'-Tetrakis(3-hydroxytetradecanoyl)-D-glucosaminyl-1,6-beta-D-glucosamine 1,4'-bisphosphate + CMP-3-deoxy-D-manno-octulosonate <=> 3-Deoxy-D-manno-octulosonyl-lipid IV(A) + CMP (R04658, EC 2.4.99.12). Catalysed by 3-deoxy-D-manno-octulosonic-acid transferase: kdtA (GSVR_07330).
8) 3-Deoxy-D-manno-octulosonyl-lipid IV(A) => KDO2-lipid IVA. 3-Deoxy-D-manno-octulosonyl-lipid IV(A) + CMP-3-deoxy-D-manno-octulosonate <=> KDO2-lipid IVA + CMP (R05074, EC 2.4.99.13). Catalysed by 3-deoxy-D-manno-octulosonic-acid transferase: kdtA.
9) KDO2-lipid IVA => Lauroyl-KDO2-lipid IV(A). Dodecanoyl-[acyl-carrier protein] + KDO2-lipid IVA <=> Lauroyl-KDO2-lipid IV(A) + Acyl-carrier protein (R05146, EC 2.3.1.241). Catalysed by Kdo2-lipid IVA lauroyltransferase/acyltransferase: GSVR_31340.
10) Lauroyl-KDO2-lipid IV(A) => KDO2-lipid A. Reaction R05075. No gene is listed for this step.

Further reactions
- Octadecanoyl-[acyl-carrier protein] + H. pylori KDO2-lipid IVA <=> Stearoyl-KDO2-lipid IVA + Acyl-carrier protein (R12193, EC 2.3.1.-). Catalysed by Kdo2-lipid IVA lauroyltransferase/acyltransferase: GSVR_31340.
- 3-Deoxy-D-manno-octulosonyl-lipid IV(A) + CMP-3-deoxy-D-manno-octulosonate <=> Di[3-deoxy-D-manno-octulosonyl]-lipid IV(A) + CMP (R06285, EC 2.4.99.13). Catalysed by 3-deoxy-D-manno-octulosonic-acid transferase: kdtA.

Other genes on the map
- GSVR_07350: lipid
- GSVR_25990: lipid
- GSVR_07160: hypothetical protein [K02841; EC 2.4.99.23]
- GSVR_07180: lipopolysaccharide heptosyltransferase I [K02841; EC 2.4.99.23]
- GSVR_07300: ADP-heptose--LPS heptosyltransferase [K02843; EC 2.4.99.24]
- GSVR_07250: putative lipopolysaccharide heptosyltransferase III [K02849; EC 2.4.99.25]
- GSVR_02890

This pathway is Lipopolysaccharide biosynthesis - Geobacter sp. SVR.
KEGG pathway gev00540
Class: Metabolism > Glycan biosynthesis and metabolism
